One subsystem of 196620.5 (emmamglass/PATHGENN), a genome-scale metabolic model of Staphylococcus aureus subsp. aureus MW2: 14 reactions and 30 genes.
The model file names no subsystems; reactions are grouped by the subsystem or pathway that their identifiers have in BiGG, VMH, KEGG or MetaCyc, so a group may be only a fragment of its pathway.
The model names genes by KEGG entries, such as laci:CW733_06285. These are probably homologs, not this organism's own genes.

1. Glyoxalase Ii, EC 3.1.2.6
   (R)-S-Lactoylglutathione + H2O <=> GSH + H+ + D-Lactate  (cytosol)
   Genes: laci:CW733_06285 or sam:MW1497 or phx:KGNDJEFE_00345 or pnp:IJ22_35160 or sam:MW0045 or tni:TVNIR_1685 or sha:SH1371 or myg:ASO20_01050 or sep:SE0129 or sav:SAV0087 or fsi:Flexsi_0903 or stha:NCTC11429_00631

2. (R)-S-Lactoylglutathione methylglyoxal-lyase (isomerizing), EC 4.4.1.5
   (R)-S-Lactoylglutathione <=> 2-Oxopropanal + GSH  (cytosol)
   Genes: cohn:KCTCHS21_57290 or sam:MW1463 or mcht:MCHIJ_28720

3. D-Lactaldehyde Dehydrogenase, EC 1.1.1.21, 1.1.1.78, 1.1.1.79
   D-Lactaldehyde + NAD <=> NADH + H+ + 2-Oxopropanal  (cytosol)
   Genes: bpf:BpOF4_16080

4. (R)-Lactate Hydro-Lyase, EC 4.2.1.130
   H2O + 2-Oxopropanal => H+ + D-Lactate  (cytosol)
   Genes: sam:MW0506

5. D-Lactate Dehydrogenase, EC 1.1.1.28
   NAD + D-Lactate <=> NADH + Pyruvate + H+  (cytosol)
   Genes: sam:MW2480 or sas:SAS2410

6. NTP:pyruvate O2-phosphotransferase, EC 2.7.1.40
   NTP + Pyruvate <=> NDP + Phosphoenolpyruvate + H+  (cytosol)
   Genes: sau:SA1520

7. Pyruvate Formate Lyase, EC 2.3.1.54
   CoA + Pyruvate <=> Acetyl-CoA + Formate  (cytosol)
   Genes: sau:SA0218

8. Acetyl Adenylate:Coa Acetyltransferase, EC 6.2.1.1
   CoA + Acetyl adenylate <=> AMP + Acetyl-CoA + H+  (cytosol)
   Genes: lok:Loa_02491 or sam:MW1676 or sau:SA2402

9. Acetyl-CoA:propanoate CoA-transferase, EC 2.8.3.1
   Acetyl-CoA + Propionate <=> Acetate + Propionyl-CoA  (cytosol)
   Genes: sam:MW0211

10. ATP:acetate adenylyltransferase, EC 6.2.1.1
   ATP + Acetate => Acetyl adenylate + PPi  (cytosol)
   Genes: lok:Loa_02491 or sam:MW1676 or sau:SA2402

11. Pyruvate:oxygen 2-oxidoreductase (phosphorylating), EC 1.2.3.3
   O2 + Phosphate + Pyruvate + H+ => Acetylphosphate + CO2 + H2O2  (cytosol)
   Genes: sam:MW2460

12. Acylphosphatase, EC 3.6.1.7
   H2O + Acetylphosphate => Phosphate + Acetate + H+  (cytosol)
   Genes: sau:SA1236

13. 'malic' enzyme, EC 1.1.1.38, 1.1.1.39
   NAD + L-Malate <=> NADH + CO2 + Pyruvate  (cytosol)
   Genes: sau:SA1524

14. (S)-Malate:(acceptor) oxidoreductase, EC 1.1.5.4
   FAD + L-Malate <=> Oxaloacetate + FADH2  (cytosol)
   Genes: sam:MW2526 or sau:SA2155

Genes: sam:MW2480, sas:SAS2410, laci:CW733_06285, sam:MW1497, phx:KGNDJEFE_00345, pnp:IJ22_35160, sam:MW0045, tni:TVNIR_1685, sha:SH1371, myg:ASO20_01050, sep:SE0129, sav:SAV0087, fsi:Flexsi_0903, stha:NCTC11429_00631, cohn:KCTCHS21_57290, sam:MW1463, mcht:MCHIJ_28720, sau:SA1520, sam:MW2526, sau:SA2155, sau:SA0218, sam:MW2460, lok:Loa_02491, sam:MW1676, sau:SA2402, sau:SA1236, bpf:BpOF4_16080, sau:SA1524, sam:MW0211, sam:MW0506

Subsystem: Pyruvate metabolism